Oscillatoria-nigro-viridis (paromita98/RECONSTRUCTION-OF-GENOME-SCALE-METABOLIC-MODEL): oleate beta-oxidation (isomerase-dependent, yeast)
Organism: an organism or community that the file does not name
5 reactions.

reaction | equation | compartment | EC | gene rule | PMID
acyl-CoA oxidase (octadecanoyl-CoA), peroxisomal | H+ + O2 + strcoa → H2O2 + (2E)-Octadecenoyl-CoA | cytosol | 1.3.3.6 | - | -
acyl-CoA oxidase (hexadecanoyl-CoA), peroxisomal | O2 + Palmitoyl-CoA → H2O2 + (2E)-Hexadecenoyl-CoA | cytosol | 1.3.3.6 | - | -
acyl-CoA oxidase | O2 + Myristoyl-CoA → H2O2 + (2E)-Tetradecenoyl-CoA | cytosol | 1.3.3.6 | - | -
acyl-CoA oxidase (dodecanoyl-CoA), peroxisomal | O2 + Lauroyl-CoA → H2O2 + (2E)-Dodecenoyl-CoA | cytosol | 1.3.3.6 | - | -
acyl-CoA oxidase (decanoyl-CoA), peroxisomal | O2 + Decanoyl-CoA → H2O2 + (2E)-Decenoyl-CoA | cytosol | 1.3.3.6 | - | -